target_model_Cluster07_nrps (kaist-sbml/gem): Cysteine Metabolism
Organism: an organism or community that the file does not name
11 reactions and 17 genes.

1. alanyl aminopeptidase (cys-gly), EC 3.4.11.1, 3.4.11.2, 3.4.11.23
   H2O + Cys-Gly -> Glycine + L-Cysteine  (cytoplasm)
   Genes: XNR_RS21305 or XNR_RS24085 or XNR_RS21330 or XNR_RS21305 or XNR_RS24085 or XNR_RS21330

2. Cysteine Desulfhydrase, EC 4.4.1.1, 4.4.1.28, 4.4.1.8
   L-Cysteine + H2O -> Hydrogen sulfide + Ammonium + Pyruvate  (cytoplasm)
   Genes: XNR_RS15865 or XNR_RS19985 or XNR_RS14625

3. cysteine synthase, EC 2.5.1.47, 2.5.1.65
   Hydrogen sulfide + O-Acetyl-L-serine -> H+ + L-Cysteine + Acetate  (cytoplasm)
   Genes: SCO0992 or XNR_RS00325

4. cystathionine beta-synthase, EC 4.2.1.22
   L-Homocysteine + L-Serine -> L-Cystathionine + H2O  (cytoplasm)
   Genes: XNR_RS08850 or XNR_RS09845

5. cystathionine g-lyase, EC 4.4.1.1
   L-Cystathionine + H2O -> L-Cysteine + Ammonium + 2-Oxobutanoate  (cytoplasm)
   Genes: XNR_RS19985 or XNR_RS14625

6. Sulfate adenyltransferase, EC 2.7.7.4
   Sulfate + ATP + H2O + GTP -> GDP + Phosphate + Adenosine 5'-phosphosulfate + Diphosphate  (cytoplasm)
   Genes: XNR_RS03525 and XNR_RS03520

7. adenylyl-sulfate kinase, EC 2.7.1.25
   Adenosine 5'-phosphosulfate + ATP -> H+ + ADP + 3'-Phosphoadenylyl sulfate  (cytoplasm)
   Genes: XNR_RS03515

8. phosphoadenylyl-sulfate reductase (thioredoxin), EC 1.8.4.8
   Reduced thioredoxin + 3'-Phosphoadenylyl sulfate -> Oxidized thioredoxin + Sulfite + 2 H+ + Adenosine 3',5'-bisphosphate  (cytoplasm)
   Genes: (XNR_RS28145 and XNR_RS03510) or XNR_RS14865 or XNR_RS14865

9. 3',5'-bisphosphate nucleotidase, EC 3.1.3.7, 3.1.3.97
   H2O + Adenosine 3',5'-bisphosphate -> AMP + Phosphate  (cytoplasm)

10. sulfite reductase (NADPH2)
   5 H+ + 3 NADPH + Sulfite -> 3 NADP+ + Hydrogen sulfide + 3 H2O  (cytoplasm)
   Genes: XNR_RS03500

11. phosphoadenylyl-sulfate reductase (mycothiol)
   2 mycothiol (reduced) + 3'-Phosphoadenylyl sulfate -> 2 H+ + Adenosine 3',5'-bisphosphate + mycothiol (oxidized - dimer) + Sulfite  (cytoplasm)
   Genes: XNR_RS03510

Genes: XNR_RS03515, XNR_RS21305, XNR_RS24085, XNR_RS21330, XNR_RS15865, XNR_RS19985, XNR_RS14625, SCO0992, XNR_RS00325, XNR_RS08850, XNR_RS09845, XNR_RS28145, XNR_RS03510, XNR_RS14865, XNR_RS03525, XNR_RS03520, XNR_RS03500